One subsystem of reduced_model_WT_P2_Bio141_with_exchange_reactions (LewisLabUCSD/iCHO3K), a genome-scale metabolic model of an organism or community that the file does not name: 3 reactions and 199 genes.

reaction | equation | compartment | EC | gene rule | PMID
[Protein ADP-Ribosylarginine] Hydrolase | h2o + protein-omega-n-(adenosine-5'-diphosphate-d-ribosyl)-l-arginine -> protein-l-arginine + adpribose c15h21n5o14p2 | cytosol | - | Adprh | -
Receptor Protein-Tyrosine Kinase | atp c10h12n5o13p3 + protein-tyrosine -> adp c10h12n5o10p2 + protein tyrosine phosphate | cytosol | - | Fgr or Matk or Dyrk4 or Btk or Fyn or Clk1 or Insrr or Musk or Map2k3 or Flt4 or Epha3 or Ros1 or Styk1 or Tnk2 or Ltk or Erbb3 or Map2k4 or Tie1 or Fgfr2 or Fgfr3 or Tesk2 or Epha8 or LOC100774072 or Map2k7 or Fgfr1 or Tyro3 or Jak2 or Abl1 or Ptk6 or Hck or Bmx or Flt1 or Csk or Dyrk1b or Tyk2 or Jak3 or Met or Ephb6 or Tesk1 or LOC100771767 or Frk or LOC100774485 or Ttk or Clk4 or Itk or Pdgfrb or LOC100767740 or Epha4 or Tek or Ptk2b or Flt3 or Map2k2 or Dyrk2 or Kdr or Ephb2 or Pdgfra or Epha7 or Tec or Blk or Map2k5 or Igf1r or Ntrk3 or Erbb2 or Lmtk3 or Epha2 or Abl2 or Dyrk3 or Epha5 or Egfr or Epha1 or Fer or Mertk or Ephb1 or Kit or Dyrk1a or Fgfr4 or Jak1 or Ddr2 or Mst1r or Lmtk2 or Syk or Ret or Axl or Spryd3 or Pbk or Ror2 or Ptk2 or Alk or Insr or Peak1 or Tnk1 or Clk2 or Erbb4 or Clk3 or Prag1 or Fes or Csf1r or Ephb3 or Lck or Epha10 or Ror1 or Ephb4 or Src or Ntrk1 or Ddr1 or Lyn | -
Protein-Tyrosine-Phosphate Phosphohydrolase | h2o + protein tyrosine phosphate -> phosphate + protein-tyrosine | cytosol | - | Mtmr3 or Ptprz1 or Ptpro or Cdkn3 or Ptprn2 or Dusp9 or Mtmr4 or Ptpn5 or Eya4 or Ptp4a2 or LOC100755361 or Dusp15 or Ssh2 or Dusp4 or Ptpre or Ptpn4 or LOC100757114 or Dusp18 or Dusp19 or Dusp2 or LOC100758361 or Ptpn20 or Dusp5 or Ptpn12 or Ptpn6 or Dusp22 or Cdc14b or Ubash3a or Ptprd or LOC100760949 or Ptpn1 or Dusp3 or Ptprg or Ptpn14 or Dusp26 or Ptprm or Ptprc or Ssh3 or LOC100762307 or Ptpn7 or Ptpn22 or Ptp4a1 or LOC100763249 or Dusp29 or Ptpmt1 or Pten or LOC100764354 or Dusp6 or Ptpn23 or Ptprr or Ptprh or Ptprb or Ptpn3 or Ptprj or Dusp7 or Cdc25b or Ptpn9 or LOC100766206 or Ptprf or Epm2a or Ptpru or Cdc25a or Dusp14 or Styxl2 or Dusp8 or LOC100768982 or Eya2 or Dusp1 or Ptpra or Pgp or Ptprs or Dusp11 or Ptpn11 or Dusp23 or Eya3 or Ptprt or Cdc14a or Eya1 or Ptp4a3 or Ssh1 or Ptpn18 or Cdc25c or Acp1 or Dusp10 or Ptprq or Dusp16 or Dusp12 or LOC103158664 or Ptpn2 or Ptpn21 or LOC113830718 or Dusp28 | -

Subsystem: PROTEIN MODIFICATION